Yersinia pestis Pestoides F (ModelSEED/ProjectNotebooks): Nicotinate and nicotinamide metabolism
Organism: Yersinia pestis Pestoides F
16 reactions and 16 genes.
The model file names no subsystems; reactions are grouped by the subsystem or pathway that their identifiers have in BiGG, VMH, KEGG or MetaCyc, so a group may be only a fragment of its pathway.

- O2 + L-Aspartate → H+ + H2O2 + Iminoaspartate in the cytosol. L-aspartate oxidase (EC 1.4.3.16), encoded by peg_1625.
- Glycerone-phosphate + Iminoaspartate → Phosphate + 2 H2O + Quinolinate + H+ in the cytosol. quinolinate synthase (EC 2.5.1.72), encoded by peg_2570.
- PRPP + Quinolinate + 2 H+ → PPi + CO2 + Nicotinate ribonucleotide in the cytosol. Nicotinate-nucleotide:pyrophosphate phosphoribosyltransferase (EC 2.4.2.19), encoded by peg_2901.
- PPi + Nicotinate ribonucleotide ⇌ PRPP + Niacin + H+ in the cytosol. Nicotinate D-ribonucleotide:pyrophosphate phosphoribosyltransferase (EC 2.4.2.11), encoded by peg_2295.
- Phosphate + Nicotinate D-ribonucleoside ⇌ Ribose 1-phosphate + Niacin in the cytosol. Nicotinate D-ribonucleoside:orthophosphate ribosyltransferase (EC 2.4.2.1), encoded by peg_3143.
- N-Ribosylnicotinamide + Phosphate ⇌ Ribose 1-phosphate + Nicotinamide in the cytosol. N-Ribosylnicotinamide:orthophosphate ribosyltransferase (EC 2.4.2.1), encoded by peg_3143.
- Nicotinamide + H2O → NH3 + Niacin in the cytosol. Nicotinamide amidohydrolase (EC 3.5.1.19, 3.5.1.4), encoded by peg_1098.
- Nicotinate ribonucleotide + ATP ⇌ PPi + Deamido-NAD in the cytosol. ATP:nicotinamide-nucleotide adenylyltransferase (EC 2.7.7.1, 2.7.7.18), encoded by peg_2641.
- NH3 + ATP + Deamido-NAD → PPi + AMP + NAD in the cytosol. Deamino-NAD+:ammonia ligase (AMP-forming) (EC 6.3.1.5, 6.3.5.1), encoded by peg_2275.
- L-Glutamine + H2O + ATP + Deamido-NAD → L-Glutamate + PPi + AMP + NAD in the cytosol. Deamido-NAD+:L-glutamine amido-ligase (AMP-forming) (EC 6.3.5.1), encoded by peg_2275.
- H2O + Nicotinate ribonucleotide → Phosphate + H+ + Nicotinate D-ribonucleoside in the cytosol. Nicotinate D-ribonucleotide phosphohydrolase (EC 3.1.3.5), encoded by peg_2716 and peg_2715 and peg_2714.
- NAD + ATP ⇌ ADP + NADP in the cytosol. ATP:NAD+ 2'-phosphotransferase (EC 2.7.1.23), encoded by peg_2591.
- NADPH + NAD ⇌ NADH + NADP in the cytosol. NADPH:NAD+ oxidoreductase (B-specific) (EC 1.6.1.1, 1.6.1.2, 1.6.1.3), encoded by peg_976 or peg_3459 or peg_975.
- Nicotinamide ribonucleotide + H2O → N-Ribosylnicotinamide + Phosphate + H+ in the cytosol. Nicotinamide ribonucleotide phosphohydrolase (EC 3.1.3.5), encoded by peg_2716 and peg_2715 and peg_2714.
- N-Ribosylnicotinamide + ATP ⇌ Nicotinamide ribonucleotide + ADP in the cytosol. ATP:N-ribosylnicotinamide 5'-phosphotransferase (EC 2.7.1.22), encoded by peg_3139.
- Nicotinamide ribonucleotide + ATP ⇌ PPi + NAD in the cytosol. ATP:nicotinamide-nucleotide adenylyltransferase (EC 2.7.7.1, 2.7.7.18), encoded by peg_2641 or peg_3139.